Path2Models BMID000000140853: Pyruvate metabolism
Organism: Solibacter usitatus (strain Ellin6076)
42 reactions and 95 genes.
The model assigns no subsystems; reactions are grouped by the KEGG pathway of their KEGG reaction, so a group may be only a fragment of its pathway. Arrows are two-way because the pipeline did not curate directions.

reaction | equation | compartment | EC | gene rule | PMID
MNXR3231_i: (R)-S-Lactoylglutathione methylglyoxal-lyase (isomerizing) | methylglyoxal + glutathione <=> (R)-S-lactoylglutathionate(1-) | intracellular | 4.4.1.5 | Acid_3127 | -
MNXR358_i: Acetyl-CoA:carbon-dioxide ligase (ADP-forming) | H(+) + malonyl-CoA(5-) + ADP + phosphate <=> acetyl-CoA(4-) + ATP + bicarbonate | intracellular | 6.4.1.2 | Acid_5661 or Acid_7811 or Acid_7812 or Acid_7935 | -
MNXR4112_i: Pyruvate:carbon-dioxide ligase (ADP-forming) | pyruvate + ATP + bicarbonate <=> H(+) + oxaloacetate + ADP + phosphate | intracellular | 6.4.1.1 | Acid_5645 or Acid_6961 or MetaCyc_GHSK_5688_MONOMER | -
MNXR4383_i: ATP:oxaloacetate carboxy-lyase (transphosphorylating;phosphoenolpyruvate-forming) | CO(2) + ADP + phosphoenolpyruvate <=> ATP + oxaloacetate | intracellular | 4.1.1.49 | Acid_1079 or Acid_3468 or MetaCyc_GHSK_1090_MONOMER or MetaCyc_GHSK_3499_MONOMER | -
MNXR3464_i: (S)-malate:NAD+ oxidoreductase | H(+) + NADH(2-) + oxaloacetate <=> NAD(+) + (S)-malate | intracellular | 1.1.1.299, 1.1.1.37, 1.1.1.38 | Acid_1549 or MetaCyc_GHSK_1564_MONOMER or MetaCyc_GHSK_4742_MONOMER | -
MNXR2338_i: (S)-malate hydro-lyase (fumarate-forming) | H2O + fumarate(2-) <=> (S)-malate | intracellular | 4.2.1.2 | Acid_4293 or Acid_5423 or MetaCyc_GHSK_4329_MONOMER or MetaCyc_GHSK_5465_MONOMER | -
MNXR3470_i: (S)-malate:NAD+ oxidoreductase (decarboxylating) | NAD(+) + (S)-malate <=> NADH(2-) + CO(2) + pyruvate | intracellular | 1.1.1.38, 1.1.1.39, 1.1.1.40, 4.1.1.3 | Acid_2954 or Acid_4539 or MetaCyc_GHSK_2984_MONOMER | -
MNXR59103_i: pyruvate:thiamin diphosphate acetaldehydetransferase (decarboxylating) | H(+) + H(+) + pyruvate + Thiamine diphosphate <=> CO(2) + 2-Hydroxyethyl-ThPP | intracellular | 1.2.4.1, 2.2.1.6, 4.1.1.1 | Acid_0352 or Acid_5391 or Acid_0179 or Acid_0180 or Acid_2243 or Acid_3099 or Acid_6848 or Acid_7276 or Acid_0912 or MetaCyc_GHSK_5432_MONOMER or MetaCyc_GHSK_356_MONOMER or MetaCyc_GHSK_2967_MONOMER | -
MNXR59470_i: R03270 | H(+) + [Dihydrolipoyllysine-residue acetyltransferase] S-acetyldihydrolipoyllysine + Thiamine diphosphate <=> 2-Hydroxyethyl-ThPP + Enzyme N6-(lipoyl)lysine | intracellular | 1.2.4.1 | Acid_0352 or Acid_5391 or Acid_0912 | -
MNXR60456_i: enzyme N6-(dihydrolipoyl)lysine:NAD+ oxidoreductase | H(+) + NADH(2-) + Enzyme N6-(lipoyl)lysine <=> dihydrolipoylprotein + NAD(+) | intracellular | 1.8.1.4 | Acid_0912 or Acid_0914 or Acid_1872 or Acid_5307 or Acid_6987 or Acid_6988 or Acid_6989 or Acid_6990 or Acid_7692 or Acid_7693 or Acid_0353 or Acid_2937 or Acid_3687 or Acid_0352 or Acid_5391 | -
MNXR15075_i: acetyl-CoA:enzyme N6-(dihydrolipoyl)lysine S-acetyltransferase | dihydrolipoylprotein + acetyl-CoA(4-) <=> CoA + [Dihydrolipoyllysine-residue acetyltransferase] S-acetyldihydrolipoyllysine | intracellular | 2.3.1.12 | Acid_0352 or Acid_0912 or Acid_5391 | -
MNXR657_i: Acetaldehyde:NAD+ oxidoreductase | H2O + acetaldehyde + NAD(+) <=> 2 H(+) + NADH(2-) + acetate | intracellular | 1.17.1.4, 1.2.1.18, 1.2.1.19, 1.2.1.21, 1.2.1.22, 1.2.1.24, 1.2.1.28, 1.2.1.3, 1.2.1.31, 1.2.1.32, 1.2.1.36, 1.2.1.39, 1.2.1.41, 1.2.1.46, 1.2.1.47, 1.2.1.48, 1.2.1.5, 1.2.1.69, 1.2.1.8, 1.5.1.12 | Acid_0968 or Acid_1786 or Acid_5088 or MetaCyc_GHSK_386_MONOMER or MetaCyc_GHSK_973_MONOMER or MetaCyc_GHSK_1345_MONOMER or MetaCyc_GHSK_2101_MONOMER or MetaCyc_GHSK_5129_MONOMER or MetaCyc_GHSK_6587_MONOMER | -
MNXR390_i: ATP:acetate phosphotransferase | acetyl phosphate(2-) + ADP <=> acetate + ATP | intracellular | 2.7.2.1, 2.7.2.15 | Acid_3041 or Acid_3255 or MetaCyc_GHSK_3069_MONOMER or MetaCyc_GHSK_3285_MONOMER | -
MNXR429_i: Acetyl-CoA hydrolase | H2O + acetyl-CoA(4-) <=> H(+) + CoA + acetate | intracellular | 3.1.2.1 | Acid_6953 or MetaCyc_GHSK_5467_MONOMER or MetaCyc_GHSK_7004_MONOMER | -
MNXR56306_i: ATP:acetate adenylyltransferase | H(+) + acetate + ATP <=> diphosphate(3-) + acetyl AMP | intracellular | 6.2.1.1 | Acid_6589 or Acid_7846 or Acid_7927 | -
MNXR56276_i: acetyl adenylate:CoA acetyltransferase | H(+) + AMP + acetyl-CoA(4-) <=> CoA + acetyl AMP | intracellular | 6.2.1.1 | Acid_6589 or Acid_7846 or Acid_7927 | -
MNXR4389_i: ATP:pyruvate,phosphate phosphotransferase | pyruvate + ATP + phosphate <=> H(+) + diphosphate(3-) + AMP + phosphoenolpyruvate | intracellular | 2.7.9.1 | Acid_7204 or MetaCyc_GHSK_7255_MONOMER | -
MNXR4545_i: ATP:pyruvate 2-O-phosphotransferase | pyruvate + ATP <=> H(+) + ADP + phosphoenolpyruvate | intracellular | 2.7.1.40 | Acid_5001 or Acid_3376 or MetaCyc_GHSK_5042_MONOMER | -
MNXR15015_i: NTP:pyruvate O2-phosphotransferase | pyruvate + ribonucleoside triphosphate <=> ribonucleoside diphosphate + phosphoenolpyruvate | intracellular | 2.7.1.40 | Acid_5001 | -
MNXR4381_i: phosphate:oxaloacetate carboxy-lyase (adding phosphate;phosphoenolpyruvate-forming) | H(+) + oxaloacetate + phosphate <=> CO(2) + H2O + phosphoenolpyruvate | intracellular | 4.1.1.31 | Acid_1079 or Acid_3468 | -
MNXR3932_i: oxaloacetate carboxy-lyase (pyruvate-forming) | H(+) + oxaloacetate <=> CO(2) + pyruvate | intracellular | 1.1.1.38, 1.1.1.40, 4.1.1.-, 4.1.1.3 | Acid_6961 or Acid_5645 or MetaCyc_GHSK_7012_MONOMER | -
MNXR3471_i: (S)-Malate:NADP+ oxidoreductase(oxaloacetate-decarboxylating) | CO(2) + pyruvate + NADPH <=> NADP(+) + (S)-malate | intracellular | 1.1.1.38, 1.1.1.39, 1.1.1.40, 4.1.1.3 | Acid_4539 or MetaCyc_GHSK_4575_MONOMER | -
MNXR3388_i: acetyl-CoA:glyoxylate C-acetyltransferase (thioester-hydrolysing, carboxymethyl-forming) | H2O + acetyl-CoA(4-) + glyoxylate <=> H(+) + CoA + (S)-malate | intracellular | 2.3.3.9, 4.1.3.2 | Acid_3107 or Acid_5702 or MetaCyc_GHSK_3135_MONOMER or MetaCyc_GHSK_5745_MONOMER | -
MNXR3468_i: (S)-malate:NADP+ oxidoreductase | H(+) + oxaloacetate + NADPH <=> NADP(+) + (S)-malate | intracellular | 1.1.1.299, 1.1.1.82 | Acid_1549 | -
MNXR658_i: Acetaldehyde:NADP+ oxidoreductase | H2O + NADP(+) + acetaldehyde <=> 2 H(+) + acetate + NADPH | intracellular | 1.2.1.3, 1.2.1.4, 1.2.1.5 | Acid_0968 or Acid_1786 or Acid_5088 | -
MNXR461_i: Acetyl phosphate phosphohydrolase | H2O + acetyl phosphate(2-) <=> H(+) + acetate + phosphate | intracellular | 3.6.1.7 | Acid_7268 | -
MNXR8294_i: diphosphate:acetate phosphotransferase | acetyl phosphate(2-) + phosphate <=> diphosphate(3-) + acetate | intracellular | 2.7.2.12 | Acid_3041 or Acid_3255 | -
MNXR9724_i: Acetate:CoA ligase (ADP-forming) | CoA + acetate + ATP <=> acetyl-CoA(4-) + ADP + phosphate | intracellular | 6.2.1.13 | Acid_6589 or Acid_7846 or Acid_7927 | -
MNXR3135_i: acetyl-CoA:3-methyl-2-oxobutanoate C-acetyltransferase (thioester-hydrolysing, carboxymethyl-forming) | H2O + acetyl-CoA(4-) + 3-methyl-2-oxobutanoate <=> H(+) + CoA + (2S)-2-isopropylmalate(2-) | intracellular | 2.3.3.13, 4.1.3.12 | Acid_0177 or Acid_4067 or Acid_5704 or MetaCyc_GHSK_179_MONOMER or MetaCyc_GHSK_4101_MONOMER or MetaCyc_GHSK_5747_MONOMER | -
MNXR353_i: acetaldehyde:NAD+ oxidoreductase (CoA-acetylating) | H(+) + NADH(2-) + acetyl-CoA(4-) <=> CoA + acetaldehyde + NAD(+) | intracellular | 1.2.1.10 | Acid_1333 or MetaCyc_GHSK_386_MONOMER or MetaCyc_GHSK_973_MONOMER or MetaCyc_GHSK_1345_MONOMER or MetaCyc_GHSK_2101_MONOMER or MetaCyc_GHSK_5129_MONOMER or MetaCyc_GHSK_6587_MONOMER | -
MNXR10051_i: pyruvaldehyde:NAD+ oxidoreductase | H2O + methylglyoxal + NAD(+) <=> 2 H(+) + NADH(2-) + pyruvate | intracellular | 1.2.1.22, 1.2.1.23, 1.2.1.8 | Acid_0037 | -
MNXR3204_i: (S)-lactaldehyde:NAD+ oxidoreductase | H2O + (S)-lactaldehyde + NAD(+) <=> 2 H(+) + NADH(2-) + (S)-lactate | intracellular | 1.2.1.-, 1.2.1.21, 1.2.1.22 | Acid_0037 or MetaCyc_GHSK_38_MONOMER | -
MNXR3215_i: (S)-Lactate:NAD+ oxidoreductase | H(+) + NADH(2-) + pyruvate <=> (S)-lactate + NAD(+) | intracellular | 1.1.1.27 | MetaCyc_GHSK_1564_MONOMER | -
MNXR3212_i: (R)-Lactate:NAD+ oxidoreductase | H(+) + NADH(2-) + pyruvate <=> (R)-lactate + NAD(+) | intracellular | 1.1.1.28 | MetaCyc_GHSK_4750_MONOMER | -
MNXR4372_i: Pyruvate:oxygen 2-oxidoreductase (phosphorylating) | H(+) + pyruvate + dioxygen + phosphate <=> CO(2) + hydrogen peroxide + acetyl phosphate(2-) | intracellular | 1.2.3.3 | Acid_7324 or MetaCyc_GHSK_7375_MONOMER | -
MNXR4502_i: acetyl-CoA:phosphate acetyltransferase | CoA + acetyl phosphate(2-) <=> acetyl-CoA(4-) + phosphate | intracellular | 2.3.1.8 | Acid_1084 or MetaCyc_GHSK_1095_MONOMER | -
MNXR4175_i: Acetyl-CoA:formate C-acetyltransferase | CoA + pyruvate <=> acetyl-CoA(4-) + formate | intracellular | 1.97.1.4, 2.3.1.54 | Acid_0352 or Acid_0912 or Acid_5391 | -
MNXR56605_i: pyruvate:ferredoxin 2-oxidoreductase (CoA-acetylating) | H(+) + CO(2) + reduced ferredoxin + acetyl-CoA(4-) <=> CoA + oxidized ferredoxin + pyruvate | intracellular | 1.2.7.-, 1.2.7.1 | Acid_0352 or Acid_0912 or Acid_5391 or Acid_6996 | -
MNXR4414_i: ATP:pyruvate,water phosphotransferase | H2O + pyruvate + ATP <=> 2 H(+) + AMP + phosphoenolpyruvate + phosphate | intracellular | 2.7.9.2 | Acid_5001 or MetaCyc_GHSK_7255_MONOMER | -
MNXR55831_i: GTP:oxaloacetate carboxy-lyase (adding GTP;phosphoenolpyruvate-forming) | H(+) + oxaloacetate + GTP <=> CO(2) + GDP(2-) + phosphoenolpyruvate | intracellular | 4.1.1.32 | Acid_1079 or Acid_3468 | -
MNXR57656_i: ITP:oxaloacetate carboxy-lyase (adding ITP; phosphoenolpyruvate-forming) | H(+) + CO(2) + phosphoenolpyruvate + IDP <=> ITP(3-) + oxaloacetate | intracellular | 4.1.1.32, 4.1.1.49 | Acid_1079 or Acid_3468 | -
MNXR35686_i: Succinate:ubiquinone oxidoreductase | succinate(2-) + Ubiquinone <=> Ubiquinol + fumarate(2-) | intracellular | 1.3.5.1 | Acid_7401 or Acid_7402 or Acid_7403 | -

Genes: Acid_0968, Acid_1786, Acid_5088, MetaCyc_GHSK_386_MONOMER, MetaCyc_GHSK_973_MONOMER, MetaCyc_GHSK_1345_MONOMER, MetaCyc_GHSK_2101_MONOMER, MetaCyc_GHSK_5129_MONOMER, MetaCyc_GHSK_6587_MONOMER, Acid_0352, Acid_5391, Acid_0179, Acid_0180, Acid_2243, Acid_3099, Acid_6848, Acid_7276, Acid_0912, MetaCyc_GHSK_5432_MONOMER, MetaCyc_GHSK_356_MONOMER, MetaCyc_GHSK_2967_MONOMER, Acid_5001, Acid_3376, MetaCyc_GHSK_5042_MONOMER, Acid_0914, Acid_1872, Acid_5307, Acid_6987, Acid_6988, Acid_6989, Acid_6990, Acid_7692, Acid_7693, Acid_0353, Acid_2937, Acid_3687, Acid_1079, Acid_3468, MetaCyc_GHSK_1090_MONOMER, MetaCyc_GHSK_3499_MONOMER, Acid_4293, Acid_5423, MetaCyc_GHSK_4329_MONOMER, MetaCyc_GHSK_5465_MONOMER, Acid_1549, MetaCyc_GHSK_1564_MONOMER, MetaCyc_GHSK_4742_MONOMER, Acid_5645, Acid_6961, MetaCyc_GHSK_5688_MONOMER, Acid_0177, Acid_4067, Acid_5704, MetaCyc_GHSK_179_MONOMER, MetaCyc_GHSK_4101_MONOMER, MetaCyc_GHSK_5747_MONOMER, Acid_1333, Acid_1084, MetaCyc_GHSK_1095_MONOMER, Acid_3041, Acid_3255, MetaCyc_GHSK_3069_MONOMER, MetaCyc_GHSK_3285_MONOMER, Acid_7204, MetaCyc_GHSK_7255_MONOMER, Acid_0037, Acid_3127, MetaCyc_GHSK_38_MONOMER, MetaCyc_GHSK_7012_MONOMER, Acid_2954, Acid_4539, MetaCyc_GHSK_2984_MONOMER, MetaCyc_GHSK_4575_MONOMER, Acid_3107, Acid_5702, MetaCyc_GHSK_3135_MONOMER, MetaCyc_GHSK_5745_MONOMER, Acid_7324, MetaCyc_GHSK_7375_MONOMER, Acid_6589, Acid_7846, Acid_7927, Acid_6953, MetaCyc_GHSK_5467_MONOMER, MetaCyc_GHSK_7004_MONOMER, Acid_5661, Acid_7811, Acid_7812, Acid_7935, Acid_7268, Acid_6996, Acid_7401, Acid_7402, Acid_7403, MetaCyc_GHSK_4750_MONOMER